One subsystem of Path2Models BMID000000140683, a genome-scale metabolic model of Gordonia polyisoprenivorans (strain DSM 44266 / VH2): 1 reaction and 1 gene.
The model assigns no subsystems; reactions are grouped by the KEGG pathway of their KEGG reaction, so a group may be only a fragment of its pathway. Arrows are two-way because the pipeline did not curate directions.

reaction | equation | compartment | EC | gene rule | PMID
sedoheptulose-7-phosphate:D-glyceraldehyde-3-phosphate glycolaldehydetransferase | sedoheptulose 7-phosphate(2-) + 1-deoxy-1-imino-D-erythrose 4-phosphate ⇌ 3-amino-3-deoxy-D-fructose 6-phosphate + D-ribose 5-phosphate | intracellular | 2.2.1.-, 2.2.1.1 | tkt [GPOL_c22850] | -

Subsystem: Biosynthesis of ansamycins